16bestgem Phaeodactylum tricornutum: lipoate biosynthesis and incorporation (yeast)
Organism: Phaeodactylum tricornutum
4 reactions and 24 genes.

1. octanoyl:GcvH transferase (RXN-13037)
   an octanoyl-[acp] + [glycine cleavage system lipoyl-carrier protein]-L-lysine → a [glycine-cleavage complex H protein] N6-octanoyl-L-lysine + a soluble [acyl-carrier protein] + H+  (cytosol)
   Genes: (PHATRDRAFT_51454 and PHATRDRAFT_51519) or (PHATRDRAFT_44989) or (PHATRDRAFT_31942 and PHATRDRAFT_42423 and PHATRDRAFT_49373 and PHATRDRAFT_41189 and PHATRDRAFT_43046 and PHATRDRAFT_32087 and PHATRDRAFT_31939 and PHATRDRAFT_38865 and PHATRDRAFT_43034 and PHATRDRAFT_49894 and PHATRDRAFT_40753) or (PHATRDRAFT_51454) or (PHATRDRAFT_29283) or (PHATRDRAFT_51519)

2. RXN-14950
   2 S-adenosyl-L-methionine + a [glycine-cleavage complex H protein] N6-octanoyl-L-lysine + 2 a sulfurated + 2 a reduced [2Fe-2S] ferredoxin → a [glycine-cleavage complex H protein] N6-[(R)-lipoyl]-L-lysine + 2 L-methionine + 2 5'-deoxyadenosine + 2 an unsulfurated + 2 an oxidized [2Fe-2S] ferredoxin  (cytosol)
   Genes: (PHATRDRAFT_28652) or (PHATRDRAFT_18029) or (PHATRDRAFT_30670) or (PHATRDRAFT_25375) or (PHATRDRAFT_47036 and PHATRDRAFT_10104 and PHATRDRAFT_35054 and PHATRDRAFT_13617 and PHATRDRAFT_18128) or (PHATRDRAFT_18029 and PHATRDRAFT_28652) or (PHATRDRAFT_51454 and PHATRDRAFT_51519)

3. RXN-14957
   2 S-adenosyl-L-methionine + a [pyruvate dehydrogenase E2 protein] N6-octanoyl-L-lysine + 2 a sulfurated + 2 a reduced [2Fe-2S] ferredoxin → a [pyruvate dehydrogenase E2 protein] N6-lipoyl-L-lysine + 2 L-methionine + 2 5'-deoxyadenosine + 2 an unsulfurated + 2 an oxidized [2Fe-2S] ferredoxin  (cytosol)
   Genes: (PHATRDRAFT_30670) or (PHATRDRAFT_28652) or (PHATRDRAFT_47036 and PHATRDRAFT_10104 and PHATRDRAFT_35054 and PHATRDRAFT_13617 and PHATRDRAFT_18128) or (PHATRDRAFT_18029) or (PHATRDRAFT_25375) or (PHATRDRAFT_18029 and PHATRDRAFT_28652) or (PHATRDRAFT_51454 and PHATRDRAFT_51519)

4. RXN-14959
   2 S-adenosyl-L-methionine + a [2-oxoglutarate-dehydrogenase E2 protein] N6-octanoyl-L-lysine + 2 a sulfurated + 2 a reduced [2Fe-2S] ferredoxin → a [2-oxoglutarate dehydrogenase E2 protein] N6-lipoyl-L-lysine + 2 L-methionine + 2 5'-deoxyadenosine + 2 an unsulfurated + 2 an oxidized [2Fe-2S] ferredoxin  (cytosol)
   Genes: (PHATRDRAFT_47036 and PHATRDRAFT_10104 and PHATRDRAFT_35054 and PHATRDRAFT_13617 and PHATRDRAFT_18128) or (PHATRDRAFT_30670) or (PHATRDRAFT_18029) or (PHATRDRAFT_28652) or (PHATRDRAFT_25375) or (PHATRDRAFT_18029 and PHATRDRAFT_28652) or (PHATRDRAFT_51454 and PHATRDRAFT_51519)